A KEGG organism pathway
Organism: Leptolyngbya sp. 15MV (Prokaryotes > Bacteria > Cyanobacteriota > Leptolyngbya)
Derived from the reference map by orthology, which does not show that the pathway is active here.
Only part of this genome's gene assignments is listed here.

Reactions:
  Glutarate => Glutaryl-CoA. Glutarate + Succinyl-CoA <=> Glutaryl-CoA + Succinate (R13035, EC 2.8.3.-). Catalysed by glutaryl-CoA transferase: J4558_23820.
  Glutaryl-CoA => Crotonoyl-CoA. Glutaryl-CoA + Electron-transferring flavoprotein <=> Crotonoyl-CoA + Reduced electron-transferring flavoprotein + CO2 (R02488, EC 1.3.8.6). Catalysed by glutaryl-CoA dehydrogenase: J4558_15660.
  Crotonoyl-CoA => (S)-3-Hydroxybutanoyl-CoA. (S)-3-Hydroxybutanoyl-CoA <=> Crotonoyl-CoA + H2O (R03026, EC 4.2.1.17). Catalysed by enoyl-CoA hydratase: J4558_25250.
  Acetoacetyl-CoA => Acetyl-CoA. 2 Acetyl-CoA <=> CoA + Acetoacetyl-CoA (R00238, EC 2.3.1.9). Catalysed by acetyl-CoA C-acetyltransferase: J4558_02650, J4558_07800.
  [Dihydrolipoyllysine-residue succinyltransferase] S-glutaryldihydrolipoyllysine => Glutaryl-CoA. Glutaryl-CoA + Enzyme N6-(dihydrolipoyl)lysine <=> CoA + [Dihydrolipoyllysine-residue succinyltransferase] S-glutaryldihydrolipoyllysine (R02571, EC 2.3.1.61). Catalysed by 2-oxoglutarate dehydrogenase E2 component (dihydrolipoamide succinyltransferase): sucB (J4558_24975).
  Enzyme N6-(dihydrolipoyl)lysine => Enzyme N6-(lipoyl)lysine. Enzyme N6-(dihydrolipoyl)lysine + NAD+ <=> Enzyme N6-(lipoyl)lysine + NADH + H+ (R07618, EC 1.8.1.4). Catalysed by dihydrolipoyl dehydrogenase: lpdA (J4558_11365).

This pathway is Lysine degradation - Leptolyngbya sp. 15MV.
KEGG pathway lepv00310
Class: Metabolism > Amino acid metabolism
